Vitamin B2 metabolism in Streptococcus agalactiae GB00206
Subsystem of AGORA2 Streptococcus agalactiae GB00206, a genome-scale metabolic model of Streptococcus agalactiae GB00206, version 2.01. It holds 13 reactions and 15 genes.

reaction | equation | compartment | EC | gene rule | PMID
3,4-Dihydroxy-2-butanone-4-phosphate synthase | D-ribulose 5-phosphate(2-) => 3,4-dihydroxy-2-butanone 4-phosphate + Formate + proton | cytosol | 4.1.99.12 | 1154907.3.458_6.peg | -
riboflavin synthase | 4-(1-D-Ribitylamino)-5-aminouracil + 3,4-dihydroxy-2-butanone 4-phosphate => 6,7-Dimethyl-8-(1-D-ribityl)lumazine + 2 Water + hydrogenphosphate | cytosol | 2.5.1.9 | 1154907.3.459_8.peg | -
riboflavin synthase | 2 6,7-Dimethyl-8-(1-D-ribityl)lumazine => 4-(1-D-Ribitylamino)-5-aminouracil + Riboflavin | cytosol | 2.5.1.9 | 1154907.3.457_10.peg | -
Riboflavin Kinase | ATP + Riboflavin => ADP + FMN + proton | cytosol | 2.7.1.26 | 1154907.3.223_19_17.peg | -
FMN Adenylyltransferase | ATP + FMN + proton => Flavin adenine dinucleotide oxidized + Diphosphate | cytosol | 2.7.7.2 | 1154907.3.223_19_17.peg | -
FMN reductase | FMN + proton + Nicotinamide adenine dinucleotide - reduced => Reduced FMN + Nicotinamide adenine dinucleotide | cytosol | 1.5.1.29 | QOR44_RS05405 [WP_000766628.1] or WP_000673645.1 | -
diaminohydroxyphosphoribosylaminopryrimidine deaminase (25drapp) | 2,5-Diamino-6-(ribosylamino)-4-(3H)-pyrimidinone 5-phosphate + Water + proton => 5-Amino-6-(5-phosphoribosylamino)uracil + Ammonium | cytosol | 3.5.4.26 | 1154907.3.456_2_5.peg | -
5-amino-6-(5-phosphoribosylamino)uracil reductase | 5-Amino-6-(5-phosphoribosylamino)uracil + proton + Nicotinamide adenine dinucleotide phosphate - reduced => 5-Amino-6-(5-phosphoribitylamino)uracil + Nicotinamide adenine dinucleotide phosphate | cytosol | 1.1.1.193 | 1154907.3.456_2_5.peg | -
pyrimidine phosphatase | 5-Amino-6-(5-phosphoribitylamino)uracil + Water => 4-(1-D-Ribitylamino)-5-aminouracil + hydrogenphosphate | cytosol | 3.1.3.- | - | -
GTP cyclohydrolase II | GTP + 3 Water => 2,5-Diamino-6-hydroxy-4-(5-phosphoribosylamino)-pyrimidine + Formate + 2 proton + Diphosphate | cytosol | 3.5.4.25 | 1154907.3.458_6.peg | -
diaminohydroxyphosphoribosylaminopyrimidine deaminase | 2,5-Diamino-6-hydroxy-4-(5-phosphoribosylamino)-pyrimidine + Water + proton => 5-Amino-6-(5-phosphoribosylamino)uracil + Ammonium | cytosol | 3.5.4.26 | SAG0316_RS119755 and SAG0316_RS119755 | -
GTP diphosphokinase | ATP + GTP => AMP + Guanosine 3-diphosphate 5-triphosphate + proton | cytosol | 2.7.6.5 | SAG0316_RS113710 or (SAG0316_RS112085 or QOR44_RS09180 [WP_000237872.1] or WP_000061344.1 or SAG0316_RS120395 or WP_000449644.1) | -
5-Nucleotidase (dTMP) | Water + NMN => hydrogenphosphate + N-Ribosylnicotinamide | cytosol | 3.1.3.35, 3.1.3.5, 3.1.3.89 | SAG0316_RS112105 | -